One subsystem of ModelinRefCondition_5mta (SystemsBioinformatics/cbmpy), a genome-scale metabolic model of an organism or community that the file does not name: 24 reactions.
The model file names no subsystems; reactions are grouped by the subsystem or pathway that their identifiers have in BiGG, VMH, KEGG or MetaCyc, so a group may be only a fragment of its pathway.

reaction | equation | compartment | EC | gene rule | PMID
glycerol-3-phosphate acyltransferase (C16_1) | cis-hexadec-9-enoyl-[acyl-carrier protein] (n-C16_1) + Glycerol 3-phosphate -> acyl carrier protein + 1-hexadec-9-enoyl-sn-glycerol 3-phosphate | cytosol | 2.3.1.15 | - | -
1-hexadec-7-enoyl-sn-glycerol 3-phosphate O-acyltransferase (n-C16_1) | cis-hexadec-9-enoyl-[acyl-carrier protein] (n-C16_1) + 1-hexadec-9-enoyl-sn-glycerol 3-phosphate -> acyl carrier protein + 1,2-dihexadec-9-enoyl-sn-glycerol 3-phosphate | cytosol | 2.3.1.51 | - | -
Phosphatidate phosphatase (n-C16_1) | H2O + 1,2-dihexadec-9-enoyl-sn-glycerol 3-phosphate -> Phosphate + 1,2-Diacyl-sn-glycerol (dihexadec-9-enoyl, n-C16_1) | cytosol | - | - | -
CDP-diacylglycerol synthetase (n-C16_1) | H+ + 1,2-dihexadec-9-enoyl-sn-glycerol 3-phosphate + CTP -> Diphosphate + CDP-1,2-dihexadec-9-enoylglycerol | cytosol | 2.7.7.41 | - | -
Phosphatidylglycerol synthase (n-C16_1) | CDP-1,2-dihexadec-9-enoylglycerol + Glycerol 3-phosphate -> H+ + CMP + Phosphatidylglycerophosphate (dihexadec-9-enoyl, n-C16_1) | cytosol | 2.7.8.5 | - | -
phosphatidylglycerol phosphate phosphatase (n-C16_1) | H2O + Phosphatidylglycerophosphate (dihexadec-9-enoyl, n-C16_1) -> Phosphate + Phosphatidylglycerol (dihexadec-9-enoyl, n-C16_1) | cytosol | 3.1.3.27 | - | -
glycerol-3-phosphate acyltransferase (C16_0) | Palmitoyl-ACP (n-C16_0ACP) + Glycerol 3-phosphate -> acyl carrier protein + 1-hexadecanoyl-sn-glycerol 3-phosphate | cytosol | 2.3.1.15 | - | -
1-hexadecanoyl-sn-glycerol 3-phosphate O-acyltransferase (n-C16_0) | Palmitoyl-ACP (n-C16_0ACP) + 1-hexadecanoyl-sn-glycerol 3-phosphate -> acyl carrier protein + 1,2-dihexadecanoyl-sn-glycerol 3-phosphate | cytosol | 2.3.1.51 | - | -
CDP-diacylglycerol synthetase (n-C16_0) | H+ + 1,2-dihexadecanoyl-sn-glycerol 3-phosphate + CTP -> Diphosphate + CDP-1,2-dihexadecanoylglycerol | cytosol | 2.7.7.41 | - | -
Phosphatidylglycerol synthase (n-C16_0) | CDP-1,2-dihexadecanoylglycerol + Glycerol 3-phosphate -> H+ + CMP + Phosphatidylglycerophosphate (dihexadecanoyl, n-C16_0) | cytosol | 2.7.8.5 | - | -
phosphatidylglycerol phosphate phosphatase (n-C16_0) | H2O + Phosphatidylglycerophosphate (dihexadecanoyl, n-C16_0) -> Phosphate + Phosphatidylglycerol (dihexadecanoyl, n-C16_0) | cytosol | 3.1.3.27 | - | -
Phosphatidate phosphatase (n-C16_0) | H2O + 1,2-dihexadecanoyl-sn-glycerol 3-phosphate -> Phosphate + 1,2-Diacyl-sn-glycerol (dihexadecanoyl, n-C16_0) | cytosol | 3.1.3.4 | - | -
glycerol-3-phosphate acyltransferase (C18_1) | cis-octadec-11-enoyl-[acyl-carrier protein] (n-C18_1) + Glycerol 3-phosphate -> acyl carrier protein + 1-octadec-11-enoyl-sn-glycerol 3-phosphate | cytosol | 2.3.1.15 | - | -
1-octadec-7-enoyl-sn-glycerol 3-phosphate O-acyltransferase (n-C18_1) | 1-octadec-11-enoyl-sn-glycerol 3-phosphate + cis-octadec-11-enoyl-[acyl-carrier protein] (n-C18_1) -> acyl carrier protein + 1,2-dioctadec-11-enoyl-sn-glycerol 3-phosphate | cytosol | 2.3.1.51 | - | -
CDP-diacylglycerol synthetase (n-C18_1) | H+ + 1,2-dioctadec-11-enoyl-sn-glycerol 3-phosphate + CTP -> Diphosphate + CDP-1,2-dioctadec-11-enoylglycerol | cytosol | 2.7.7.41 | - | -
Phosphatidylglycerol synthase (n-C18_1) | CDP-1,2-dioctadec-11-enoylglycerol + Glycerol 3-phosphate -> H+ + CMP + Phosphatidylglycerophosphate (dioctadec-11-enoyl, n-C18_1) | cytosol | 2.7.8.5 | - | -
phosphatidylglycerol phosphate phosphatase (n-C18_1) | H2O + Phosphatidylglycerophosphate (dioctadec-11-enoyl, n-C18_1) -> Phosphate + Phosphatidylglycerol (dioctadec-enoyl, n-C18_1) | cytosol | 3.1.3.27 | - | -
Phosphatidate phosphatase (n-C18_1) | H2O + 1,2-dioctadec-11-enoyl-sn-glycerol 3-phosphate -> Phosphate + 1,2-Diacyl-sn-glycerol (dioctadec-11-enoyl, n-C18_1) | cytosol | - | - | -
glycerol-3-phosphate acyltransferase (C18_0) | Octadecanoyl-ACP (n-C18_0ACP) + Glycerol 3-phosphate -> acyl carrier protein + 1-octadecanoyl-sn-glycerol 3-phosphate | cytosol | 2.3.1.15 | - | -
1-octadecanoyl-sn-glycerol 3-phosphate O-acyltransferase (n-C18_0) | 1-octadecanoyl-sn-glycerol 3-phosphate + Octadecanoyl-ACP (n-C18_0ACP) -> acyl carrier protein + 1,2-dioctadecanoyl-sn-glycerol 3-phosphate | cytosol | 2.3.1.51 | - | -
Phosphatidate phosphatase (n-C18_0) | H2O + 1,2-dioctadecanoyl-sn-glycerol 3-phosphate -> Phosphate + 1,2-Diacyl-sn-glycerol (dioctadecanoyl, n-C18_0) | cytosol | - | - | -
CDP-diacylglycerol synthetase (n-C18_0) | H+ + 1,2-dioctadecanoyl-sn-glycerol 3-phosphate + CTP -> Diphosphate + CDP-1,2-dioctadecanoylglycerol | cytosol | 2.7.7.41 | - | -
Phosphatidylglycerol synthase (n-C18_0) | CDP-1,2-dioctadecanoylglycerol + Glycerol 3-phosphate -> H+ + CMP + Phosphatidylglycerophosphate (dioctadecanoyl, n-C18_0) | cytosol | 2.7.8.5 | - | -
phosphatidylglycerol phosphate phosphatase (n-C18_0) | H2O + Phosphatidylglycerophosphate (dioctadecanoyl, n-C18_0) -> Phosphate + Phosphatidylglycerol (dioctadecanoyl, n-C18_0) | cytosol | 3.1.3.27 | - | -

Subsystem: Glycerophospholipid metabolism